One subsystem of Alcanivorax-pacificus (paromita98/RECONSTRUCTION-OF-GENOME-SCALE-METABOLIC-MODEL), a genome-scale metabolic model of Isoalcanivorax pacificus: 3 reactions and 2 genes.

reaction | equation | compartment | EC | gene rule | PMID
Acetate:CoA ligase (AMP-forming) | ATP + CoA + Acetate -> PPi + H+ + AMP + Acetyl-CoA | cytosol | 6.2.1.1 | NZ_CP004387_1_3467316_3469235 or NZ_CP004387_1_3580143_3582077 | -
ATP:acetate adenylyltransferase | ATP + Acetate -> PPi + Acetyl adenylate | cytosol | 6.2.1.1 | NZ_CP004387_1_3467316_3469235 or NZ_CP004387_1_3580143_3582077 | -
acetyl adenylate:CoA acetyltransferase | CoA + Acetyl adenylate -> H+ + AMP + Acetyl-CoA | cytosol | 6.2.1.1 | NZ_CP004387_1_3467316_3469235 or NZ_CP004387_1_3580143_3582077 | -

Subsystem: PWY-8328